Lactobacillus plantarum strain FlyG10.1.5 (Tjmoutinho/Lactobacillus): Taurine and hypotaurine metabolism
Organism: Lactiplantibacillus plantarum
3 reactions and 7 genes.
The model file names no subsystems; reactions are grouped by the subsystem or pathway that their identifiers have in BiGG, VMH, KEGG or MetaCyc, so a group may be only a fragment of its pathway.

1. ATP:acetate phosphotransferase, EC 2.7.2.1, 2.7.2.15
   ATP + Acetate <=> ADP + Acetylphosphate  (cytosol)
   Genes: 1590_._607_._peg_._146 or 1590_._607_._peg_._147 or 1590_._607_._peg_._1743 or 1590_._607_._peg_._60

2. acetyl-CoA:phosphate acetyltransferase, EC 2.3.1.8
   Phosphate + Acetyl-CoA <=> CoA + Acetylphosphate  (cytosol)
   Genes: 1590_._607_._peg_._545

3. L-arginine:taurine amidinotransferase, EC 2.1.4.1
   L-Arginine + Taurine <=> Ornithine + Taurocyamine  (cytosol)
   Genes: 1590_._607_._peg_._2213 or 1590_._607_._peg_._2214

Genes: 1590_._607_._peg_._146, 1590_._607_._peg_._147, 1590_._607_._peg_._1743, 1590_._607_._peg_._60, 1590_._607_._peg_._2213, 1590_._607_._peg_._2214, 1590_._607_._peg_._545